NAD biosynthesis from 2-amino-3-carboxymuconate semialdehyde in Escherichia albertii
Subsystem of Escherichia_albertii_Metacyc (JunGeng/Microbiota-D3), a genome-scale metabolic model of Escherichia albertii. It holds 3 reactions and 3 genes.

1. quinolinate phosphoribosyl transferase (decarboxylating);quinolinate phosphoribosyltransferase (decarboxylating);nicotinate-nucleotide pyrophosphorylase, EC 2.4.2.19
   2 H+ + 5-phospho-alpha-D-ribose 1-diphosphate + quinolinate → CO2 + beta-nicotinate D-ribonucleotide + diphosphate  (system)
   Genes: nadC

2. nicotinate mononucleotide adenylyltransferase;nicotinate-mononucleotide adenylyltransferase;nicotinamide mononucleotide adenylyltransferase;nicotinate nucleotide adenylyltransferase, EC 2.7.7.18
   ATP + beta-nicotinate D-ribonucleotide + H+ → nicotinate adenine dinucleotide + diphosphate  (system)
   Genes: nadD

3. glutamine-dependent NAD(+) synthetase;glutamine-dependent NAD synthase;NAD synthetase (glutamine dependent);NAD+ synthetase, glutamine dependent, EC 6.3.5.1
   ATP + nicotinate adenine dinucleotide + L-glutamine + H2O → AMP + L-glutamate + NAD+ + diphosphate + H+  (system)
   Genes: nadE